Gut microbiome atlas model msp_0086: Pyrimidine metabolism
Organism: [Clostridium] symbiosum (metagenomic species pangenome msp_0086)
53 reactions.
The model file names no subsystems; reactions are grouped by the subsystem or pathway that their identifiers have in BiGG, VMH, KEGG or MetaCyc, so a group may be only a fragment of its pathway.

- H2O + UDP-glucose => Glucose-1-phosphate + UMP in the cytosol. UDPglucose pyrophosphohydrolase (EC 3.6.1.8, 3.6.1.9, 3.6.1.45), no gene assigned.
- ATP + UMP <=> ADP + UDP in the cytosol. ATP:nucleoside-phosphate phosphotransferase (EC 2.7.4.4, 2.7.4.14, 2.7.4.22, 2.7.4.-), no gene assigned.
- H2O + UMP => Phosphate + H+ + Uridine in the cytosol. Uridine 5'-monophosphate phosphohydrolase (EC 3.1.3.5, 3.1.3.5), no gene assigned.
- ATP + Uridine => ADP + UMP in the cytosol. ATP:uridine 5'-phosphotransferase (EC 2.7.1.48), no gene assigned.
- H+ + Orotidylic acid <=> CO2 + UMP in the cytosol. Orotidine-5'-phosphate carboxy-lyase (EC 4.1.1.23), no gene assigned.
- UTP + Uridine => UDP + UMP in the cytosol. UTP:uridine 5'-phosphotransferase (EC 2.7.1.48), no gene assigned.
- GTP + Uridine => GDP + UMP in the cytosol. GTP:uridine 5'-phosphotransferase (EC 2.7.1.48), no gene assigned.
- ITP + Uridine => IDP + UMP in the cytosol. ITP:uridine 5'-phosphotransferase (EC 2.7.1.48), no gene assigned.
- Phosphate + H+ + Uridine <=> Uracil + Ribose 1-phosphate in the cytosol. Uridine:orthophosphate ribosyltransferase (EC 2.4.2.2, 2.4.2.3), no gene assigned.
- Uracil + PRPP => PPi + UMP in the cytosol. UMP:pyrophosphate phosphoribosyltransferase (EC 2.4.2.9), no gene assigned.
- Phosphate + H+ + Deoxyuridine <=> Uracil + deoxyribose-1-phosphate in the cytosol. deoxyuridine:orthophosphate 2-deoxy-D-ribosyltransferase (EC 2.4.2.1, 2.4.2.4, 2.4.2.23, 2.4.2.2), no gene assigned.
- Phosphate + H+ + Thymidine <=> Thymine + deoxyribose-1-phosphate in the cytosol. Thymidine:orthophosphate deoxyribosyltransferase (EC 2.4.2.4), no gene assigned.
- Phosphate + H+ + Cytidine <=> Cytosine + Ribose 1-phosphate in the cytosol. Cytidine:orthophosphate alpha-D-ribosyltransferase (EC 2.4.2.2), no gene assigned.
- H2O + CMP <=> ribose-5-phosphate + Cytosine in the cytosol. Cytidine-5'-monophosphate phosphoribo(deoxyribo)hydrolase (EC 3.2.2.10), no gene assigned.
- dGTP + Uridine => UMP + dGDP in the cytosol. dGTP:uridine 5'-phosphotransferase (EC 2.7.1.48), no gene assigned.
- Uridine + dUTP => UMP + dUDP in the cytosol. dUTP:uridine 5'-phosphotransferase (EC 2.7.1.48), no gene assigned.
- ATP + dUMP <=> ADP + dUDP in the cytosol. ATP:dTMP phosphotransferase (EC 2.7.4.4, 2.7.4.9), no gene assigned.
- H2O + CMP => Phosphate + H+ + Cytidine in the cytosol. Cytidine-5'-monophosphate phosphohydrolase (EC 3.1.3.5, 3.1.3.5), no gene assigned.
- ATP + Cytidine => ADP + CMP in the cytosol. ATP:cytidine 5'-phosphotransferase (EC 2.7.1.48), no gene assigned.
- UTP + Cytidine => UDP + CMP in the cytosol. UTP:cytidine 5'-phosphotransferase (EC 2.7.1.48), no gene assigned.
- GTP + Cytidine => GDP + CMP in the cytosol. GTP:cytidine 5'-phosphotransferase (EC 2.7.1.48), no gene assigned.
- ITP + Cytidine => CMP + IDP in the cytosol. ITP:cytidine 5'-phosphotransferase (EC 2.7.1.48), no gene assigned.
- H2O + H+ + Cytidine => NH3 + Uridine in the cytosol. Cytidine aminohydrolase (EC 3.5.4.5), no gene assigned.
- dGTP + Cytidine => CMP + dGDP in the cytosol. dGTP:cytidine 5'-phosphotransferase (EC 2.7.1.48), no gene assigned.
- dUTP + Cytidine => CMP + dUDP in the cytosol. dUTP:cytidine 5'-phosphotransferase (EC 2.7.1.48), no gene assigned.
- ATP + CMP <=> ADP + CDP in the cytosol. ATP:CMP phosphotransferase (EC 2.7.4.14), no gene assigned.
- H2O + 2 ATP + L-Glutamine + H2CO3 => 2 ADP + Phosphate + L-Glutamate + H+ + Carbamoylphosphate in the cytosol. Carbon-dioxide:L-glutamine amido-ligase (ADP-forming, (EC 6.3.5.5), no gene assigned.
- L-Aspartate + Carbamoylphosphate => Phosphate + 2 H+ + N-Carbamoyl-L-aspartate in the cytosol. Carbamoyl-phosphate:L-aspartate carbamoyltransferase (EC 2.1.3.2), no gene assigned.
- H2O + S-Dihydroorotate <=> H+ + N-Carbamoyl-L-aspartate in the cytosol. (S)-Dihydroorotate amidohydrolase (EC 3.5.2.3), no gene assigned.
- H2O + UppppU => UTP + UMP in the cytosol. P1,P4-Bis(5'-nucleosyl)-tetraphosphate nucleotidohydrolase (EC 3.6.1.17), no gene assigned.
- ATP + NH3 + UTP <=> ADP + Phosphate + CTP + 2 H+ in the cytosol. UTP:ammonia ligase(ADP-forming) (EC 6.3.4.2), no gene assigned.
- H2O + CTP => PPi + CMP in the cytosol. CTP pyrophosphohydrolase (EC 3.6.1.8), no gene assigned.
- H2O + CTP + H+ => NH3 + UTP in the cytosol. CTP aminohydrolase (EC 3.5.4.13), no gene assigned.
- H2O + ATP + L-Glutamine + UTP => ADP + Phosphate + L-Glutamate + CTP + 2 H+ in the cytosol. UTP:ammonia ligase(ADP-forming) (EC 6.3.4.2), no gene assigned.
- H2O + UTP => PPi + UMP in the cytosol. Uridine triphosphate pyrophosphohydrolase (EC 3.6.1.8, 3.6.1.19), no gene assigned.
- UTP + trdrd => H2O + dUTP + trdox in the cytosol. Ribonucleotide reductase: UTP (EC 1.17.4.2), no gene assigned.
- H2O + dUTP => PPi + dUMP in the cytosol. dUTP nucleotidohydrolase (EC 3.6.1.19, 3.6.1.23), no gene assigned.
- H2O + dUMP => Phosphate + H+ + Deoxyuridine in the cytosol. 5'-nucleotidase (dUMP) (EC 3.1.3.5, 3.1.3.5), no gene assigned.
- ATP + Deoxyuridine => ADP + dUMP in the cytosol. ATP:deoxyuridine 5'-phosphotransferase (EC 2.7.1.21), no gene assigned.
- NADH + H+ + Orotate => NAD + S-Dihydroorotate in the cytosol. (S)-Dihydroorotate:(acceptor) oxidoreductase (EC 1.3.1.14, 1.3.99.11, 1.3.3.2), no gene assigned.
- PRPP + Orotate => PPi + Orotidylic acid in the cytosol. Orotidine-5'-phosphate:pyrophosphate phosphoribosyltransferase (EC 2.4.2.10), no gene assigned.
- ATP + dTMP <=> ADP + dTDP in the cytosol. ATP:dTMP phosphotransferase (EC 2.7.4.12, 2.7.4.9), no gene assigned.
- H2O + Hydrouracil => H+ + 3-Ureidopropanoate in the cytosol. 5,6-Dihydrouracil amidohydrolase (EC 3.5.2.2), no gene assigned.
- H2O + 2 H+ + 3-Ureidopropanoate => CO2 + NH3 + beta-Alanine in the cytosol. N-Carbamoyl-beta-alanine amidohydrolase (EC 3.5.1.6), no gene assigned.
- H2O + H+ + Deoxycytidine => NH3 + Deoxyuridine in the cytosol. Deoxycytidine aminohydrolase (EC 3.5.4.14, 3.5.4.5), no gene assigned.
- H2O + Dihydrothymine => H+ + 3-Ureidoisobutyrate in the cytosol. 5,6-Dihydrothymine amidohydrolase (EC 3.5.2.2), no gene assigned.
- H2O + 2 H+ + 3-Ureidoisobutyrate => CO2 + NH3 + 3-Aminoisobutanoate in the cytosol. 3-Ureidoisobutyrate amidohydrolase (EC 3.5.1.6), no gene assigned.
- H2O + 2',3'-Cyclic UMP => 3'-UMP in the cytosol. 2',3'-Cyclic UMP 3'-nucleotidohydrolase (EC 3.1.4.16), no gene assigned.
- H2O + 3'-UMP => Phosphate + H+ + Uridine in the cytosol. Uridine 3'-monophosphate phosphohydrolase (EC 3.1.3.6), no gene assigned.
- H2O + 2',3'-Cyclic CMP => 3'-CMP in the cytosol. 2',3'-Cyclic CMP 3'-nucleotidohydrolase (EC 3.1.4.16), no gene assigned.
- H2O + 3'-CMP => Phosphate + H+ + Cytidine in the cytosol. Cytidine 3'-phosphate phosphohydrolase (EC 3.1.3.6), no gene assigned.
- NADP + trdrd => NADPH + H+ + trdox in the cytosol. TRDR (EC 1.6.4.5, 1.8.1.9), no gene assigned.
- UDP + trdrd => H2O + dUDP + trdox in the cytosol. 2'-Deoxyuridine 5'-diphosphate:oxidized-thioredoxin (EC 1.17.4.1), no gene assigned.